Cell Envelope Biosynthesis in Collinsella massiliensis GD3
Subsystem of EMBL GEMs Collinsella massiliensis GD3, a genome-scale metabolic model of Collinsella massiliensis GD3. It holds 91 reactions and 31 genes.
The model file names no subsystems; reactions are grouped by the subsystem or pathway that their identifiers have in BiGG, VMH, KEGG or MetaCyc, so a group may be only a fragment of its pathway.

1. 3-oxoacyl-[acyl-carrier-protein] reductase (n-C4:0) (3OAR40), EC 1.1.1.100
   Acetoacetyl-ACP + H+ + NADPH <-> (3R)-3-Hydroxyacyl-[acyl-carrier protein] + NADP+  (cytosol)
   Genes: WP_019238246.1 or WP_019239406.1 or WP_081596309.1

2. 3-hydroxyacyl-[acyl-carrier-protein] dehydratase (n-C4:0) (3HAD40), EC 4.2.1.58
   (3R)-3-Hydroxyacyl-[acyl-carrier protein] -> But-2-enoyl-[acyl-carrier protein] + H2O  (cytosol)

3. Enoyl-[acyl-carrier-protein] reductase (NADH) (n-C4:0) (EAR40x), EC 2.3.1.-
   But-2-enoyl-[acyl-carrier protein] + H+ + NADH -> Butyryl-ACP (n-C4:0ACP) + NAD+  (cytosol)
   Genes: WP_019238248.1

4. 3-oxoacyl-[acyl-carrier-protein] synthase (n-C6:0) (3OAS60), EC 2.3.1.86
   Butyryl-ACP (n-C4:0ACP) + H+ + Malonyl-[acyl-carrier protein] -> 3-Oxohexanoyl-[acyl-carrier protein] + Acyl carrier protein + CO2  (cytosol)
   Genes: WP_019238245.1 or WP_019238250.1

5. 3-oxoacyl-[acyl-carrier-protein] reductase (n-C6:0) (3OAR60), EC 2.3.1.86
   3-Oxohexanoyl-[acyl-carrier protein] + H+ + NADPH <-> (R)-3-Hydroxyhexanoyl-[acyl-carrier protein] + NADP+  (cytosol)
   Genes: WP_019238246.1 or WP_019239406.1 or WP_081596309.1

6. 3-hydroxyacyl-[acyl-carrier-protein] dehydratase (n-C6:0) (3HAD60), EC 4.2.1.59
   (R)-3-Hydroxyhexanoyl-[acyl-carrier protein] -> H2O + Trans-Hex-2-enoyl-[acyl-carrier protein]  (cytosol)

7. Enoyl-[acyl-carrier-protein] reductase (NADH) (n-C6:0) (EAR60x), EC 2.3.1.-
   H+ + NADH + Trans-Hex-2-enoyl-[acyl-carrier protein] -> Hexanoyl-ACP (n-C6:0ACP) + NAD+  (cytosol)
   Genes: WP_019238248.1

8. 3-oxoacyl-[acyl-carrier-protein] synthase (n-C8:0) (3OAS80), EC 2.3.1.86
   H+ + Hexanoyl-ACP (n-C6:0ACP) + Malonyl-[acyl-carrier protein] -> 3-Oxooctanoyl-[acyl-carrier protein] + Acyl carrier protein + CO2  (cytosol)
   Genes: WP_019238245.1 or WP_019238250.1

9. 3-oxoacyl-[acyl-carrier-protein] reductase (n-C8:0) (3OAR80), EC 2.3.1.86
   3-Oxooctanoyl-[acyl-carrier protein] + H+ + NADPH <-> (R)-3-Hydroxyoctanoyl-[acyl-carrier protein] + NADP+  (cytosol)
   Genes: WP_019238246.1 or WP_019239406.1 or WP_081596309.1

10. 3-hydroxyacyl-[acyl-carrier-protein] dehydratase (n-C8:0) (3HAD80), EC 4.2.1.59
   (R)-3-Hydroxyoctanoyl-[acyl-carrier protein] -> H2O + Trans-Oct-2-enoyl-[acyl-carrier protein]  (cytosol)

11. Enoyl-[acyl-carrier-protein] reductase (NADH) (n-C8:0) (EAR80x), EC 2.3.1.-
   H+ + NADH + Trans-Oct-2-enoyl-[acyl-carrier protein] -> NAD+ + Octanoyl-ACP (n-C8:0ACP)  (cytosol)
   Genes: WP_019238248.1

12. 3-oxoacyl-[acyl-carrier-protein] synthase (n-C10:0) (3OAS100), EC 2.3.1.86
   H+ + Malonyl-[acyl-carrier protein] + Octanoyl-ACP (n-C8:0ACP) -> 3-Oxodecanoyl-[acyl-carrier protein] + Acyl carrier protein + CO2  (cytosol)
   Genes: WP_019238245.1 or WP_019238250.1

13. 3-oxoacyl-[acyl-carrier-protein] reductase (n-C10:0) (3OAR100), EC 2.3.1.86
   3-Oxodecanoyl-[acyl-carrier protein] + H+ + NADPH <-> (R)-3-Hydroxydecanoyl-[acyl-carrier protein] + NADP+  (cytosol)
   Genes: WP_019238246.1 or WP_019239406.1 or WP_081596309.1

14. 3-hydroxyacyl-[acyl-carrier-protein] dehydratase (n-C10:0) (3HAD100), EC 4.2.1.59
   (R)-3-Hydroxydecanoyl-[acyl-carrier protein] -> H2O + Trans-Dec-2-enoyl-[acyl-carrier protein]  (cytosol)

15. Enoyl-[acyl-carrier-protein] reductase (NADH) (n-C10:0) (EAR100x), EC 2.3.1.-
   H+ + NADH + Trans-Dec-2-enoyl-[acyl-carrier protein] -> Decanoyl-ACP (n-C10:0ACP) + NAD+  (cytosol)
   Genes: WP_019238248.1

16. 3-oxoacyl-[acyl-carrier-protein] synthase (n-C12:0) (3OAS120), EC 2.3.1.86
   Decanoyl-ACP (n-C10:0ACP) + H+ + Malonyl-[acyl-carrier protein] -> 3-Oxododecanoyl-[acyl-carrier protein] + Acyl carrier protein + CO2  (cytosol)
   Genes: WP_019238245.1 or WP_019238250.1

17. 3-oxoacyl-[acyl-carrier-protein] reductase (n-C12:0) (3OAR120), EC 2.3.1.86
   3-Oxododecanoyl-[acyl-carrier protein] + H+ + NADPH <-> (R)-3-Hydroxydodecanoyl-[acyl-carrier protein] + NADP+  (cytosol)
   Genes: WP_019238246.1 or WP_019239406.1 or WP_081596309.1

18. 3-hydroxyacyl-[acyl-carrier-protein] dehydratase (n-C12:0) (3HAD120), EC 4.2.1.59
   (R)-3-Hydroxydodecanoyl-[acyl-carrier protein] -> H2O + Trans-Dodec-2-enoyl-[acyl-carrier protein]  (cytosol)

19. Enoyl-[acyl-carrier-protein] reductase (NADH) (n-C12:0) (EAR120x), EC 2.3.1.-
   H+ + NADH + Trans-Dodec-2-enoyl-[acyl-carrier protein] -> Dodecanoyl-ACP (n-C12:0ACP) + NAD+  (cytosol)
   Genes: WP_019238248.1

20. 3-oxoacyl-[acyl-carrier-protein] synthase (n-C14:0) (3OAS140), EC 2.3.1.86
   Dodecanoyl-ACP (n-C12:0ACP) + H+ + Malonyl-[acyl-carrier protein] -> 3-Oxotetradecanoyl-[acyl-carrier protein] + Acyl carrier protein + CO2  (cytosol)
   Genes: WP_019238245.1 or WP_019238250.1

21. 3-oxoacyl-[acyl-carrier-protein] reductase (n-C14:0) (3OAR140), EC 2.3.1.86
   3-Oxotetradecanoyl-[acyl-carrier protein] + H+ + NADPH <-> (R)-3-Hydroxytetradecanoyl-[acyl-carrier protein] + NADP+  (cytosol)
   Genes: WP_019238246.1 or WP_019239406.1 or WP_081596309.1

22. 3-hydroxyacyl-[acyl-carrier-protein] dehydratase (n-C14:0) (3HAD140), EC 4.2.1.59
   (R)-3-Hydroxytetradecanoyl-[acyl-carrier protein] -> H2O + Trans-Tetradec-2-enoyl-[acyl-carrier protein]  (cytosol)

23. Enoyl-[acyl-carrier-protein] reductase (NADH) (n-C14:0) (EAR140x), EC 2.3.1.-
   H+ + NADH + Trans-Tetradec-2-enoyl-[acyl-carrier protein] -> Myristoyl-ACP (n-C14:0ACP) + NAD+  (cytosol)
   Genes: WP_019238248.1

24. 3-oxoacyl-[acyl-carrier-protein] synthase (n-C16:0) (3OAS160), EC 2.3.1.86
   H+ + Malonyl-[acyl-carrier protein] + Myristoyl-ACP (n-C14:0ACP) -> 3-Oxohexadecanoyl-[acyl-carrier protein] + Acyl carrier protein + CO2  (cytosol)
   Genes: WP_019238245.1 or WP_019238250.1

25. 3-oxoacyl-[acyl-carrier-protein] reductase (n-C16:0) (3OAR160), EC 2.3.1.86
   3-Oxohexadecanoyl-[acyl-carrier protein] + H+ + NADPH <-> R-3-hydroxypalmitoyl-[acyl-carrier protein] + NADP+  (cytosol)
   Genes: WP_019238246.1 or WP_019239406.1 or WP_081596309.1

26. 3-hydroxyacyl-[acyl-carrier-protein] dehydratase (n-C16:0) (3HAD160), EC 4.2.1.59
   R-3-hydroxypalmitoyl-[acyl-carrier protein] -> H2O + Trans-Hexadec-2-enoyl-[acyl-carrier protein]  (cytosol)

27. Enoyl-[acyl-carrier-protein] reductase (NADH) (n-C16:0) (EAR160x), EC 1.3.1.9
   H+ + NADH + Trans-Hexadec-2-enoyl-[acyl-carrier protein] -> NAD+ + Palmitoyl-ACP (n-C16:0ACP)  (cytosol)
   Genes: WP_019238248.1

28. 3-oxoacyl-[acyl-carrier-protein] synthase (n-C18:0) (3OAS180), EC 2.3.1.41
   H+ + Malonyl-[acyl-carrier protein] + Palmitoyl-ACP (n-C16:0ACP) -> 3-Oxooctadecanoyl-[acyl-carrier protein] + Acyl carrier protein + CO2  (cytosol)
   Genes: WP_019238245.1 or WP_019238250.1

29. 3-oxoacyl-[acyl-carrier-protein] reductase (n-C18:0) (3OAR180), EC 1.1.1.100
   3-Oxooctadecanoyl-[acyl-carrier protein] + H+ + NADPH <-> (R)-3-Hydroxyoctadecanoyl-[acyl-carrier protein] + NADP+  (cytosol)
   Genes: WP_019238246.1 or WP_019239406.1 or WP_081596309.1

30. 3-hydroxyacyl-[acyl-carrier-protein] dehydratase (n-C18:0) (3HAD180), EC 4.2.1.61
   (R)-3-Hydroxyoctadecanoyl-[acyl-carrier protein] -> H2O + Trans-octadec-2-enoyl-[acyl-carrier protein]  (cytosol)

31. Enoyl-[acyl-carrier-protein] reductase (NADH) (n-C18:0) (EAR180x), EC 1.3.1.9
   H+ + NADH + Trans-octadec-2-enoyl-[acyl-carrier protein] -> NAD+ + Octadecanoyl-ACP (n-C18:0ACP)  (cytosol)
   Genes: WP_019238248.1

32. Acyl-[acyl-carrier-protein] synthetase (n-C14:0) (AACPS1), EC 6.2.1.20
   Acyl carrier protein + ATP + Tetradecanoate (n-C14:0) -> AMP + Myristoyl-ACP (n-C14:0ACP) + Diphosphate  (cytosol)

33. Acyl-[acyl-carrier-protein] synthetase  (n-C14:1) (AACPS2), EC 6.2.1.20
   Acyl carrier protein + ATP + Tetradecenoate (n-C14:1) -> AMP + Diphosphate + Cis-tetradec-7-enoyl-[acyl-carrier protein] (n-C14:1)  (cytosol)

34. 3-oxoacyl-[acyl-carrier-protein] synthase (n-C16:1) (3OAS161), EC 2.3.1.41
   H+ + Malonyl-[acyl-carrier protein] + Cis-tetradec-7-enoyl-[acyl-carrier protein] (n-C14:1) -> 3-oxo-cis-palm-9-eoyl-[acyl-carrier protein] + Acyl carrier protein + CO2  (cytosol)
   Genes: WP_019238245.1 or WP_019238250.1

35. 3-oxoacyl-[acyl-carrier-protein] reductase (n-C16:1) (3OAR161), EC 1.1.1.100
   3-oxo-cis-palm-9-eoyl-[acyl-carrier protein] + H+ + NADPH -> (R)-3-hydroxy-cis-palm-9-eoyl-[acyl-carrier protein] + NADP+  (cytosol)
   Genes: WP_019238246.1 or WP_019239406.1 or WP_081596309.1

36. 3-hydroxyacyl-[acyl-carrier-protein] dehydratase (n-C16:1) (3HAD161), EC 4.2.1.61
   (R)-3-hydroxy-cis-palm-9-eoyl-[acyl-carrier protein] -> H2O + Trans-3-cis-9-palmitoleoyl-[acyl-carrier protein]  (cytosol)

37. Enoyl-[acyl-carrier-protein] reductase (NADH) (n-C16:1) (EAR161x), EC 1.3.1.9
   H+ + NADH + Trans-3-cis-9-palmitoleoyl-[acyl-carrier protein] -> Cis-hexadec-9-enoyl-[acyl-carrier protein] (n-C16:1) + NAD+  (cytosol)
   Genes: WP_019238248.1

38. 3-oxoacyl-[acyl-carrier-protein] synthase (n-C18:1) (3OAS181), EC 2.3.1.179
   H+ + Cis-hexadec-9-enoyl-[acyl-carrier protein] (n-C16:1) + Malonyl-[acyl-carrier protein] -> 3-oxo-cis-vacc-11-enoyl-[acyl-carrier protein] + Acyl carrier protein + CO2  (cytosol)
   Genes: WP_019238245.1 or WP_019238250.1

39. 3-oxoacyl-[acyl-carrier-protein] reductase (n-C18:1) (3OAR181), EC 1.1.1.100
   3-oxo-cis-vacc-11-enoyl-[acyl-carrier protein] + H+ + NADPH -> (R)-3-hydroxy-cis-vacc-11-enoyl-[acyl-carrier protein] + NADP+  (cytosol)
   Genes: WP_019238246.1 or WP_019239406.1 or WP_081596309.1

40. 3-hydroxyacyl-[acyl-carrier-protein] dehydratase (n-C18:1) (3HAD181), EC 4.2.1.61
   (R)-3-hydroxy-cis-vacc-11-enoyl-[acyl-carrier protein] -> H2O + Trans-3-cis-11-vacceoyl-[acyl-carrier protein]  (cytosol)

41. Enoyl-[acyl-carrier-protein] reductase (NADH) (n-C18:1) (EAR181x), EC 1.3.1.9
   H+ + NADH + Trans-3-cis-11-vacceoyl-[acyl-carrier protein] -> NAD+ + Cis-octadec-11-enoyl-[acyl-carrier protein] (n-C18:1)  (cytosol)
   Genes: WP_019238248.1

42. Acyl-[acyl-carrier-protein] synthetase  (n-C16:0) (AACPS3), EC 6.2.1.20
   Acyl carrier protein + ATP + Hexadecanoate (n-C16:0) -> AMP + Palmitoyl-ACP (n-C16:0ACP) + Diphosphate  (cytosol)

43. Acyl-[acyl-carrier-protein] synthetase  (n-C16:1) (AACPS4)
   Acyl carrier protein + ATP + Hexadecenoate (n-C16:1) -> AMP + Cis-hexadec-9-enoyl-[acyl-carrier protein] (n-C16:1) + Diphosphate  (cytosol)

44. Acyl-[acyl-carrier-protein] synthetase  (n-C18:1) (AACPS5)
   Acyl carrier protein + ATP + Octadecenoate (n-C18:1) -> AMP + Cis-octadec-11-enoyl-[acyl-carrier protein] (n-C18:1) + Diphosphate  (cytosol)

45. Acyl-[acyl-carrier-protein] synthetase  (n-C18:0) (AACPS6), EC 6.2.1.20
   Acyl carrier protein + ATP + Octadecanoate (n-C18:0) -> AMP + Octadecanoyl-ACP (n-C18:0ACP) + Diphosphate  (cytosol)

46. Acyl-[acyl-carrier-protein] synthetase  (n-C12:0) (AACPS7), EC 6.2.1.
   Acyl carrier protein + ATP + Dodecanoate (n-C12:0) -> AMP + Dodecanoyl-ACP (n-C12:0ACP) + Diphosphate  (cytosol)

47. Trans-2-decenoyl-ACP isomerase (T2DECAI)
   Trans-Dec-2-enoyl-[acyl-carrier protein] <-> Cis-dec-3-enoyl-[acyl-carrier protein] (n-C10:1)  (cytosol)

48. 3-oxoacyl-[acyl-carrier-protein] synthase (n-C12:1) (3OAS121), EC 2.3.1.41
   Cis-dec-3-enoyl-[acyl-carrier protein] (n-C10:1) + H+ + Malonyl-[acyl-carrier protein] -> 3-oxo-cis-dodec-5-enoyl-[acyl-carrier protein] + Acyl carrier protein + CO2  (cytosol)
   Genes: WP_019238245.1 or WP_019238250.1

49. 3-oxoacyl-[acyl-carrier-protein] reductase (n-C12:1) (3OAR121), EC 1.1.1.100
   3-oxo-cis-dodec-5-enoyl-[acyl-carrier protein] + H+ + NADPH -> (R)-3-hydroxy-cis-dodec-5-enoyl-[acyl-carrier protein] + NADP+  (cytosol)
   Genes: WP_019238246.1 or WP_019239406.1 or WP_081596309.1

50. 3-hydroxyacyl-[acyl-carrier-protein] dehydratase (n-C12:1) (3HAD121), EC 4.2.1.61
   (R)-3-hydroxy-cis-dodec-5-enoyl-[acyl-carrier protein] -> H2O + Trans-3-cis-5-dodecenoyl-[acyl-carrier protein]  (cytosol)

51. Enoyl-[acyl-carrier-protein] reductase (NADH) (n-C12:1) (EAR121x), EC 1.3.1.9
   H+ + NADH + Trans-3-cis-5-dodecenoyl-[acyl-carrier protein] -> Cis-dodec-5-enoyl-[acyl-carrier protein] (n-C12:1) + NAD+  (cytosol)
   Genes: WP_019238248.1

52. 3-oxoacyl-[acyl-carrier-protein] synthase (n-C14:1) (3OAS141), EC 2.3.1.41
   Cis-dodec-5-enoyl-[acyl-carrier protein] (n-C12:1) + H+ + Malonyl-[acyl-carrier protein] -> 3-oxo-cis-myristol-7-eoyl-[acyl-carrier protein] + Acyl carrier protein + CO2  (cytosol)
   Genes: WP_019238245.1 or WP_019238250.1

53. 3-oxoacyl-[acyl-carrier-protein] reductase (n-C14:1) (3OAR141), EC 1.1.1.100
   3-oxo-cis-myristol-7-eoyl-[acyl-carrier protein] + H+ + NADPH -> (R)-3-hydroxy-cis-myristol-7-eoyl-[acyl-carrier protein] + NADP+  (cytosol)
   Genes: WP_019238246.1 or WP_019239406.1 or WP_081596309.1

54. 3-hydroxyacyl-[acyl-carrier-protein] dehydratase (n-C14:1) (3HAD141), EC 4.2.1.61
   (R)-3-hydroxy-cis-myristol-7-eoyl-[acyl-carrier protein] -> H2O + Trans-3-cis-7-myristoleoyl-[acyl-carrier protein]  (cytosol)

55. Enoyl-[acyl-carrier-protein] reductase (NADH) (n-C14:1) (EAR141x), EC 1.3.1.9
   H+ + NADH + Trans-3-cis-7-myristoleoyl-[acyl-carrier protein] -> NAD+ + Cis-tetradec-7-enoyl-[acyl-carrier protein] (n-C14:1)  (cytosol)
   Genes: WP_019238248.1

56. D-alanine-D-alanine ligase (reversible) (ALAALAr), EC 6.3.2.4
   2 D-Alanine + ATP <-> ADP + D-Alanyl-D-alanine + H+ + Phosphate  (cytosol)
   Genes: WP_081596307.1

57. UDP-N-acetylmuramoyl-L-alanyl-D-glutamyl-meso-2,6-diaminopimeloyl-D-alanyl-D-alanine synthetase (UGMDDS), EC 6.3.2.10
   D-Alanyl-D-alanine + ATP + UDP-N-acetylmuramoyl-L-alanyl-D-gamma-glutamyl-meso-2,6-diaminopimelate -> ADP + H+ + Phosphate + UDP-N-acetylmuramoyl-L-alanyl-D-glutamyl-meso-2,6-diaminopimeloyl-D-alanyl-D-alanine  (cytosol)
   Genes: WP_019238707.1

58. Phospho-N-acetylmuramoyl-pentapeptide-transferase (meso-2,6-diaminopimelate) (PAPPT3), EC 2.7.8.13
   Undecaprenyl phosphate + UDP-N-acetylmuramoyl-L-alanyl-D-glutamyl-meso-2,6-diaminopimeloyl-D-alanyl-D-alanine -> Undecaprenyl-diphospho-N-acetylmuramoyl-L-alanyl-D-glutamyl-meso-2,6-diaminopimeloyl-D-alanyl-D-alanine + UMP  (cytosol)
   Genes: WP_019238706.1

59. UDP-N-acetylglucosamine-N-acetylmuramyl-(pentapeptide)pyrophosphoryl-undecaprenol N-acetylglucosamine transferase (UAGPT3), EC 2.4.1.227
   UDP-N-acetyl-D-glucosamine + Undecaprenyl-diphospho-N-acetylmuramoyl-L-alanyl-D-glutamyl-meso-2,6-diaminopimeloyl-D-alanyl-D-alanine -> H+ + Undecaprenyl-diphospho-N-acetylmuramoyl-(N-acetylglucosamine)-L-ala-D-glu-meso-2,6-diaminopimeloyl-D-ala-D-ala + UDP  (cytosol)
   Genes: WP_019238703.1

60. PBP substrate translocator (UAAGMDt)
   Undecaprenyl-diphospho-N-acetylmuramoyl-(N-acetylglucosamine)-L-ala-D-glu-meso-2,6-diaminopimeloyl-D-ala-D-ala [cytosol] <-> Undecaprenyl-diphospho-N-acetylmuramoyl-(N-acetylglucosamine)-L-ala-D-glu-meso-2,6-diaminopimeloyl-D-ala-D-ala [extracellular space]

61. Fatty-acid-CoA ligase (tetradecenoate transport via vectoral Co-A coupling) (FACOAL141t2pp)
   ATP [cytosol] + CoA [cytosol] + H+ [periplasm] + Tetradecenoate (n-C14:1) [periplasm] -> AMP [cytosol] + H+ [cytosol] + Diphosphate [cytosol] + Tetradecenoyl-CoA (n-C14:1CoA) [cytosol]

62. Fatty-acid-CoA thioesterase (tetradecenoate) (FACOAE141)
   H2O + Tetradecenoyl-CoA (n-C14:1CoA) -> CoA + H+ + Tetradecenoate (n-C14:1)  (cytosol)

63. Fatty-acid-CoA ligase (hexadecenoate transport via vectoral Co-A coupling) (FACOAL161t2pp)
   ATP [cytosol] + CoA [cytosol] + H+ [periplasm] + Hexadecenoate (n-C16:1) [periplasm] -> AMP [cytosol] + H+ [cytosol] + Hexadecenoyl-CoA (n-C16:1CoA) [cytosol] + Diphosphate [cytosol]

64. Fatty-acid-CoA thioesterase (hexadecenoate) (FACOAE161)
   H2O + Hexadecenoyl-CoA (n-C16:1CoA) -> CoA + H+ + Hexadecenoate (n-C16:1)  (cytosol)

65. Glucosamine-1-phosphate N-acetyltransferase (G1PACT), EC 2.3.1.157
   Acetyl-CoA + D-Glucosamine 1-phosphate -> N-Acetyl-D-glucosamine 1-phosphate + CoA + H+  (cytosol)
   Genes: WP_019240004.1

66. UDP-N-acetylglucosamine diphosphorylase (UAGDP), EC 2.7.7.23
   N-Acetyl-D-glucosamine 1-phosphate + H+ + UTP -> Diphosphate + UDP-N-acetyl-D-glucosamine  (cytosol)
   Genes: WP_019240004.1

67. UDP-N-acetylglucosamine 1-carboxyvinyltransferase (UAGCVT), EC 2.5.1.7
   Phosphoenolpyruvate + UDP-N-acetyl-D-glucosamine -> Phosphate + UDP-N-acetyl-3-O-(1-carboxyvinyl)-D-glucosamine  (cytosol)
   Genes: WP_019240040.1

68. UDP-N-acetylenolpyruvoylglucosamine reductase (UAPGR), EC 1.3.1.98
   H+ + NADPH + UDP-N-acetyl-3-O-(1-carboxyvinyl)-D-glucosamine -> NADP+ + UDP-N-acetylmuramate  (cytosol)
   Genes: WP_019238701.1 or WP_019239853.1

69. UDP-N-acetylmuramoyl-L-alanine synthetase (UAMAS), EC 6.3.2.8
   L-Alanine + ATP + UDP-N-acetylmuramate -> ADP + H+ + Phosphate + UDP-N-acetylmuramoyl-L-alanine  (cytosol)
   Genes: WP_019238702.1

70. UDP-N-acetylmuramoyl-L-alanyl-D-glutamate synthetase (UAMAGS), EC 6.3.2.9
   ATP + D-Glutamate + UDP-N-acetylmuramoyl-L-alanine -> ADP + H+ + Phosphate + UDP-N-acetylmuramoyl-L-alanyl-D-glutamate  (cytosol)
   Genes: WP_019238705.1

71. UDP-N-acetylmuramoyl-L-alanyl-D-glutamyl-meso-2,6-diaminopimelate synthetase (UAAGDS), EC 6.3.2.13
   Meso-2,6-Diaminoheptanedioate + ATP + UDP-N-acetylmuramoyl-L-alanyl-D-glutamate -> ADP + H+ + Phosphate + UDP-N-acetylmuramoyl-L-alanyl-D-gamma-glutamyl-meso-2,6-diaminopimelate  (cytosol)
   Genes: WP_019239432.1 or WP_019240167.1

72. Alpha-D-glucose cytidylyltransferase (G1PCTYT), EC 2.7.7.33
   CTP + D-Glucose 1-phosphate + H+ <-> Diphosphate + CDP-glucose  (cytosol)

73. CDP glucose 4 6 dehydratase (CDPGLC46DH), EC 4.2.1.45
   CDP-glucose -> H2O + CDP-4-dehydro-6-deoxy-D-glucose  (cytosol)

74. CDP 4 dehydro 6 deoxyglucose reductase (CDP4D6DGLCRx)
   H+ + NADH + CDP-4-dehydro-6-deoxy-D-glucose -> H2O + NAD+ + CDP-4-dehydro-3-6-dideoxy-D-glucose  (cytosol)

75. CDP abequose synthase (CDPABEQS)
   H+ + NADH + CDP-4-dehydro-3-6-dideoxy-D-glucose -> NAD+ + CDP-abequose  (cytosol)

76. Glucose-1-phosphate thymidylyltransferase (G1PTT), EC 2.7.7.24
   DTTP + D-Glucose 1-phosphate + H+ -> DTDPglucose + Diphosphate  (cytosol)
   Genes: WP_019238727.1 or WP_019238737.1

77. DTDPglucose 4,6-dehydratase (TDPGDH), EC 4.2.1.46
   DTDPglucose -> DTDP-4-dehydro-6-deoxy-D-glucose + H2O  (cytosol)
   Genes: WP_019238726.1 or WP_019238736.1 or WP_019238777.1

78. DTDP-4-dehydrorhamnose 3,5-epimerase (TDPDRE), EC 5.1.3.13
   DTDP-4-dehydro-6-deoxy-D-glucose -> DTDP-4-dehydro-6-deoxy-L-mannose  (cytosol)

79. DTDP-4-dehydrorhamnose reductase (TDPDRR), EC 1.1.1.133
   DTDP-4-dehydro-6-deoxy-L-mannose + H+ + NADPH -> DTDP-L-rhamnose + NADP+  (cytosol)
   Genes: WP_019238735.1

80. Glutamine-fructose-6-phosphate transaminase (GF6PTA), EC 2.6.1.16
   D-Fructose 6-phosphate + L-Glutamine -> D-Glucosamine 6-phosphate + L-Glutamate  (cytosol)
   Genes: WP_019239832.1 or WP_019239972.1

81. Phosphoglucosamine mutase (PGAMT), EC 5.4.2.10
   D-Glucosamine 1-phosphate <-> D-Glucosamine 6-phosphate  (cytosol)
   Genes: WP_019239833.1

82. Glutamate racemase (GLUR), EC 5.1.1.3
   D-Glutamate <-> L-Glutamate  (cytosol)
   Genes: WP_019239124.1

83. Mannose-1-phosphate guanylyltransferase (GDP) (MAN1PT2), EC 2.7.7.22
   GDP + H+ + D-Mannose 1-phosphate -> GDP-D-mannose + Phosphate  (cytosol)

84. Murein D,D-carboxypeptidase (murein5px4p) (periplasm) (MDDCP1ex), EC 3.4.16.4
   H2O + Two disacharide linked murein units, pentapeptide crosslinked tetrapeptide (A2pm->D-ala) (middle of chain) -> D-Alanine + Two disacharide linked murein units, tetrapeptide corsslinked tetrapeptide (A2pm->D-ala) (middle of chain)  (extracellular space)
   Genes: WP_019239363.1

85. Murein D,D-carboxypeptidase (murein5px4px4p) (periplasm) (MDDCP2ex), EC 3.4.16.4
   H2O + Three disacharide linked murein units (pentapeptide crosslinked tetrapeptide (A2pm->D-ala) tetrapeptide corsslinked tetrapeptide (A2pm->D-ala)) (middle of chain) -> D-Alanine + Three disacharide linked murein units (tetrapeptide crosslinked tetrapeptide (A2pm->D-ala) & tetrapeptide corsslinked tetrapeptide (A2pm->D-ala)) (middle of chain)  (extracellular space)
   Genes: WP_019239363.1

86. Murein D,D-carboxypeptidase (murein5p5p) (periplasm) (MDDCP3ex), EC 3.4.16.4
   H2O + Two linked disacharide pentapeptide murein units (uncrosslinked, middle of chain) -> D-Alanine + Two linked disacharide pentapeptide and tetrapeptide murein units (uncrosslinked, middle of chain)  (extracellular space)
   Genes: WP_019239363.1

87. Murein D,D-carboxypeptidase (murein5p4p) (periplasm) (MDDCP4ex), EC 3.4.16.4
   H2O + Two linked disacharide pentapeptide and tetrapeptide murein units (uncrosslinked, middle of chain) -> D-Alanine + Two linked disacharide tetrapeptide murein units (uncrosslinked, middle of chain)  (extracellular space)
   Genes: WP_019239363.1

88. Murein D,D-carboxypeptidase (murein5p3p) (periplasm) (MDDCP5ex), EC 3.4.16.4
   H2O + Two linked disacharide pentapeptide and tripeptide murein units (uncrosslinked, middle of chain) -> D-Alanine + Two linked disacharide tetrapeptide and tripeptide murein units (uncrosslinked, middle of chain)  (extracellular space)
   Genes: WP_019239363.1

89. O-antigen Acetyl-Transferase (OACT)
   Acetyl-CoA + Undecaprenyl diphosphate galactose-rhamnose-mannose-abequose -> CoA + Undecaprenyl diphosphate galactose-rhamnose-mannose-abequose-acetyl  (cytosol)

90. Undecaprenyl-diphosphatase (UDCPDP)
   H2O + Undecaprenyl diphosphate -> H+ + Phosphate + Undecaprenyl phosphate  (cytosol)
   Genes: WP_019239278.1

91. UDPglucose 6-dehydrogenase (UDPGD), EC 1.1.1.22
   H2O + 2 NAD+ + UDPglucose -> 3 H+ + 2 NADH + UDP-D-glucuronate  (cytosol)
   Genes: WP_071784316.1

Genes: WP_019238246.1, WP_019239406.1, WP_081596309.1, WP_019238245.1, WP_019238250.1, WP_081596307.1, WP_019238248.1, WP_019240004.1, WP_019238727.1, WP_019238737.1, WP_019239832.1, WP_019239972.1, WP_019239124.1, WP_019239363.1, WP_019238706.1, WP_019239833.1, WP_019238735.1, WP_019238726.1, WP_019238736.1, WP_019238777.1, WP_019239432.1, WP_019240167.1, WP_019240040.1, WP_019238703.1, WP_019238705.1, WP_019238702.1, WP_019238701.1, WP_019239853.1, WP_019239278.1, WP_071784316.1, WP_019238707.1